Glycine, serine and threonine metabolism in Saccharomyces cerevisiae S288C
Subsystem of The Consensus Genome-Scale Metabolic Model of Yeast (hongzhonglu/digital_cell_course), a genome-scale metabolic model of Saccharomyces cerevisiae S288C. It holds 24 reactions and 20 genes.

reaction | equation | compartment | EC | gene rule | PMID
aspartate kinase | ATP + L-aspartate => 4-phospho-L-aspartate + ADP | cytoplasm | 2.7.2.4 | HOM3 [YER052C] | 9315655
aspartate-semialdehyde dehydrogenase | 4-phospho-L-aspartate + H+ + NADPH => L-aspartate 4-semialdehyde + NADP(+) + phosphate | cytoplasm | 1.2.1.11 | HOM2 [YDR158W] | 2570346
homoserine dehydrogenase (NADH) | H+ + L-aspartate 4-semialdehyde + NADH => L-homoserine + NAD | cytoplasm | 1.1.1.3 | HOM6 [YJR139C] | 8500624, 11341914
homoserine kinase | ATP + L-homoserine => ADP + H+ + O-phospho-L-homoserine | cytoplasm | 2.7.1.39 | THR1 [YHR025W] | 8973190
threonine synthase | H2O + O-phospho-L-homoserine => L-threonine + phosphate | cytoplasm | 4.2.3.1 | THR4 [YCR053W] | 8082795
L-threonine deaminase | L-threonine => 2-oxobutanoate + ammonium | cytoplasm | 4.3.1.17, 4.3.1.19 | CHA1 [YCL064C] | 1628804
homoserine dehydrogenase (NADP) | H+ + L-aspartate 4-semialdehyde + NADPH => L-homoserine + NADP(+) | cytoplasm | 1.1.1.3 | HOM6 [YJR139C] | 8500624
L-allo-threonine dehydrogenase | L-allothreonine + NADP(+) <=> H+ + L-2-amino-3-oxobutanoate + NADPH | cytoplasm | 1.1.1.381 | ORA1 [YMR226C] | 12535615
glycine C-acetyltransferase | CoA + L-2-amino-3-oxobutanoate => acetyl-CoA + L-glycine | cytoplasm | - | - | 3086094
glycine hydroxymethyltransferase | L-serine + THF <=> 5,10-methylenetetrahydrofolate + H2O + L-glycine | cytoplasm | 2.1.2.1 | SHM2 [YLR058C] | 8852837
L-2-amino-3-oxobutanoate decarboxylation (spontaneous) | H+ + L-2-amino-3-oxobutanoate => aminoacetone + CO2 | cytoplasm | - | - | -
Aminoacetone:oxygen oxidoreductase(deaminating)(flavin-containing) | aminoacetone + H2O + oxygen => ammonium + hydrogen peroxide + methylglyoxal | cytoplasm | - | - | 3086094
L-serine dehydrogenase | L-serine + NADP(+) => H+ + L-alpha-formylglycine + NADPH | cytoplasm | 1.1.1.381 | ORA1 [YMR226C] | 12535615
glycine hydroxymethyltransferase | L-serine + THF <=> 5,10-methylenetetrahydrofolate + H2O + L-glycine | mitochondrion | 2.1.2.1 | SHM1 [YBR263W] | 22672422, 8852837
glycine cleavage system | L-glycine + NAD + THF => 5,10-methylenetetrahydrofolate + ammonium + CO2 + NADH | mitochondrion | 1.4.4.2, 1.8.1.4, 2.1.2.10 | GCV3 [YAL044C] and GCV1 [YDR019C] and LPD1 [YFL018C] and GCV2 [YMR189W] | -
glycine-cleavage complex (lipoamide) | dihydrolipoamide + NAD => H+ + lipoamide + NADH | mitochondrion | 1.2.4.2, 1.4.4.2, 1.8.1.4, 2.1.2.10, 2.3.1.61 | (GCV3 [YAL044C] and GCV1 [YDR019C] and LPD1 [YFL018C] and GCV2 [YMR189W]) or (KGD2 [YDR148C] and LPD1 [YFL018C] and KGD1 [YIL125W]) | -
phosphoglycerate dehydrogenase | 3-phosphonato-D-glycerate(3-) + NAD => 3-phospho-hydroxypyruvate + H+ + NADH | cytoplasm | 1.1.1.399, 1.1.1.95 | SER3 [YER081W] or SER33 [YIL074C] | 12525494
phosphoserine transaminase | 3-phospho-hydroxypyruvate + L-glutamate => 2-oxoglutarate + 3-phospho-serine | cytoplasm | 2.6.1.52 | SER1 [YOR184W] | 8017107
phosphoglycerate dehydrogenase | NAD + 2-hydroxyglutarate <=> 2-oxoglutarate + H+ + NADH | cytoplasm | 1.1.1.95 | SER33 [YIL074C] or SER3 [YER081W] | -
phosphoserine phosphatase (L-serine) | 3-phospho-serine + H2O => L-serine + phosphate | cytoplasm | 3.1.3.3 | SER2 [YGR208W] | 1326413
cystathionine beta-synthase | L-homocysteine + L-serine => H2O + L-cystathionine | cytoplasm | 4.2.1.22 | CYS4 [YGR155W] | 10766767
L-serine deaminase | L-serine => ammonium + pyruvate | cytoplasm | 4.3.1.17, 4.3.1.19 | CHA1 [YCL064C] | 2194168
acid phosphatase / phosphotransferase | H2O + O-phospho-L-threonine => L-threonine + phosphate | cytoplasm | 3.1.3.- | - | -
D-O-Phosphoserine phosphohydrolase | H2O + O-phosphonatooxy-D-serine(2-) <=> phosphate + D-Serine | cytoplasm | 3.1.3.3 | - | -

Genes: HOM3, HOM2, CYS4, GCV3, GCV1, LPD1, GCV2, SHM2, SHM1, KGD2, KGD1, HOM6, THR1, ORA1, CHA1, SER3, SER33, SER2, SER1, THR4